Nostoc-punctiforme (paromita98/RECONSTRUCTION-OF-GENOME-SCALE-METABOLIC-MODEL): thiazole component of thiamine diphosphate biosynthesis II
Organism: Nostoc punctiforme
9 reactions and 6 genes.

- H2O + O2 + Glycine → H2O2 + Glyoxalate + NH3 in the cytosol. glycine:oxygen oxidoreductase (deaminating) (EC 1.4.3.3, 1.4.3.19), encoded by NC_010628_1_5099491_5097473.
- H2O + O2 + D-Alanine → Pyruvate + H2O2 + NH3 in the cytosol. D-alanine:oxygen oxidoreductase (deaminating) (EC 1.4.3.3, 1.4.3.19), encoded by NC_010628_1_5099491_5097473.
- H+ + Pyruvate + Glyceraldehyde3-phosphate → CO2 + 1-deoxy-D-xylulose5-phosphate in the cytosol. 1-Deoxy-D-xylulose-5-phosphate pyruvate-lyase (carboxylating) (EC 2.2.1.7, 4.1.3.37), encoded by NC_010628_1_6750856_6752760.
- 1-deoxy-D-xylulose5-phosphate + Iminoglycine + C-terminal Gly-NH-CH(2)-C(O)SH residue → 2 H2O + (2R,5Z)-4-methyl-5-[2-(phosphonatooxy)ethylidene]-2,5-dihydro-1,3-thiazole-2-carboxylate + C-terminal Gly-Gly residue in the cytosol. thiazole synthase (EC 2.8.1.10), encoded by NC_010628_1_5099491_5097473.
- H2O + O2 + Sarcosine → H2O2 + Glyoxalate + Methanamine in the cytosol. sarcosine:oxygen oxidoreductase (deaminating) (EC 1.4.3.3, 1.4.3.19), encoded by NC_010628_1_5099491_5097473.
- H2O + O2 + N-Ethylglycine → H2O2 + Glyoxalate + Ethylamine in the cytosol. N-ethylglycine:oxygen oxidoreductase (deaminating) (EC 1.4.3.3, 1.4.3.19), encoded by NC_010628_1_5099491_5097473.
- O2 + Glycine → H+ + H2O2 + Iminoglycine in the cytosol. glycine oxidase (EC 1.4.3.3, 1.4.3.19), encoded by NC_010628_1_5099491_5097473.
- L-Cysteine + a [ThiI sulfur-carrier protein]-L-cysteine → L-Alanine + a ThiI persulfide in the cytosol. RXN-9787 (EC 2.8.1.7), encoded by NC_010628_1_3197419_3196265 or NC_010628_1_516929_515796 or NC_010628_1_5977600_5978799 or NC_010628_1_8000286_7999165.
- 2 Reducedferredoxin + a ThiI persulfide + Adenylated-ThiS-Proteins → AMP + 2 Oxidizedferredoxin + a [ThiI sulfur-carrier protein]-L-cysteine + C-terminal Gly-NH-CH(2)-C(O)SH residue in the cytosol. RXN-9788 (EC 2.8.1.7), encoded by NC_010628_1_3197419_3196265 or NC_010628_1_516929_515796 or NC_010628_1_5977600_5978799 or NC_010628_1_8000286_7999165.

Genes: NC_010628_1_5099491_5097473, NC_010628_1_6750856_6752760, NC_010628_1_3197419_3196265, NC_010628_1_516929_515796, NC_010628_1_5977600_5978799, NC_010628_1_8000286_7999165